A KEGG organism pathway
Organism: Brassica napus (rape) (Eukaryotes > Plants > Eudicots > Mustard family)
Genes are placed on KEGG's reference pathway by orthology. The organism may not use every step.

## Reaction sequence 1
(1) D-Fructose 6-phosphate => D-Glucosamine 6-phosphate. L-Glutamine + D-Fructose 6-phosphate <=> L-Glutamate + D-Glucosamine 6-phosphate (R00768, EC 2.6.1.16). Catalysed by glutamine---fructose-6-phosphate transaminase (isomerizing): 106389668, 106410171, 106416280, 106450582, 125600540.
(2) D-Glucosamine 6-phosphate => N-Acetyl-D-glucosamine 6-phosphate. Acetyl-CoA + D-Glucosamine 6-phosphate <=> CoA + N-Acetyl-D-glucosamine 6-phosphate (R02058, EC 2.3.1.4). Catalysed by glucosamine-phosphate N-acetyltransferase: 106364996, 106367166, 106372177, 106424754.
(3) N-Acetyl-D-glucosamine 6-phosphate <=> N-Acetyl-alpha-D-glucosamine 1-phosphate (R08193, EC 5.4.2.3). Catalysed by phosphoacetylglucosamine mutase: 106386541, 106387765, 106426154, 106433637.
(4) N-Acetyl-alpha-D-glucosamine 1-phosphate => UDP-N-acetyl-alpha-D-glucosamine. UTP + N-Acetyl-alpha-D-glucosamine 1-phosphate <=> Diphosphate + UDP-N-acetyl-alpha-D-glucosamine (R00416, EC 2.7.7.23). Catalysed by UDP-N-acetylglucosamine/UDP-N-acetylgalactosamine diphosphorylase: 106349180, 106366703, 106375491, 106375510, 106394693, 106441201.

## Reaction sequence 2
(1) alpha-D-Glucose => alpha-D-Glucose 6-phosphate. ATP + alpha-D-Glucose <=> ADP + alpha-D-Glucose 6-phosphate (R01786, EC 2.7.1.1). Catalysed by hexokinase: 106357578, 106359065, 106368828, 106373402, 106384641, 106402685, 106406721, 106416669, 106425081, 106426837, 106428882, 106439029, 106445383, 106447109, 106449712, 111207313, 125575126, 125577096, 125589986, 125594317, 125605078, 125609556.
(2) alpha-D-Glucose 6-phosphate => D-Glucose 1-phosphate. D-Glucose 1-phosphate <=> alpha-D-Glucose 6-phosphate (R00959, EC 5.4.2.2). Catalysed by phosphoglucomutase: 106398336, 106401373, 106415353, 106423685, 106434227, 106440984.
(3) D-Glucose 1-phosphate => UDP-glucose. UTP + D-Glucose 1-phosphate <=> Diphosphate + UDP-glucose (R00289, EC 2.7.7.64, 2.7.7.9). Catalysed by UTP--glucose-1-phosphate uridylyltransferase: 106386306, 106386311, 106387293, 106450527, 106450722, 111207933; UDP-sugar pyrophosphorylase: 106368564, 106415929.

## Reaction sequence 3
(1) UDP-glucose => UDP-glucuronate. UDP-glucose + H2O + 2 NAD+ <=> UDP-glucuronate + 2 NADH + 2 H+ (R00286, EC 1.1.1.22). Catalysed by UDPglucose 6-dehydrogenase: 106347124, 106352665, 106352667, 106367179, 106368218, 106372159, 106402081, 106406052, 106424732, 106424733, 106426559, 106426881, 106431952, 106432623, 106445950.
(2) UDP-glucuronate => UDP-D-xylose. UDP-glucuronate <=> UDP-D-xylose + CO2 (R01384, EC 4.1.1.35). Catalysed by UDP-glucuronate decarboxylase: 106361841, 106366154, 106376375, 106381108, 106382806, 106387121, 106387167, 106394340, 106415495, 106420509, 106435243, 106436074, 106438334, 106440699, 106444888, 106446919, 111202302, 111211113; UDP-apiose/xylose synthase: 106346352, 106362276, 106415626, 106420214, 106422390, 106424325, 106433217, 106446737.
(3) UDP-D-xylose <=> UDP-L-arabinose. UDP-L-arabinose <=> UDP-D-xylose (R01473, EC 5.1.3.5). Catalysed by UDP-arabinose 4-epimerase: 106364371, 106366992, 106367255, 106377637, 106380457, 106389885, 106407138, 106417665, 106434280, 106441211, 111210404.

## Reaction sequence 4
(1) UDP-glucose => UDP-4-dehydro-6-deoxy-D-glucose. UDP-glucose <=> UDP-4-dehydro-6-deoxy-D-glucose + H2O (R00293, EC 4.2.1.76). Catalysed by UDP-glucose 4,6-dehydratase: 106345931, 106346735, 106349276, 106354551, 106365561, 106381850, 106423538, 106451477, 106453737, 111202400.
(2) UDP-4-dehydro-6-deoxy-D-glucose <=> UDP-4-keto-rhamnose (R08704, EC 1.1.1.-, 5.1.3.-). Catalysed by 3,5-epimerase/4-reductase: 106366533, 106366534, 106430227, 106445572, 111216246.
(3) UDP-4-keto-rhamnose => UDP-L-rhamnose. UDP-4-keto-rhamnose + NADPH + H+ <=> UDP-L-rhamnose + NADP+ (R08705, EC 1.1.1.-). Catalysed by 3,5-epimerase/4-reductase: 106366533, 106366534, 106430227, 106445572, 111216246.

## Reaction sequence 5
(1) myo-Inositol => D-Glucuronate. myo-Inositol + Oxygen <=> D-Glucuronate + H2O (R01184, EC 1.13.99.1). Catalysed by inositol oxygenase: 106359353, 106376192, 106407713, 106418217, 106429180, 106440588, 106440879, 106445381, 106447112, 125610207.
(2) D-Glucuronate => D-Glucuronate 1-phosphate. ATP + D-Glucuronate <=> ADP + D-Glucuronate 1-phosphate (R01476, EC 2.7.1.43). Catalysed by glucuronokinase: 106372099, 106388677, 106442073.
(3) D-Glucuronate 1-phosphate => UDP-glucuronate. UTP + D-Glucuronate 1-phosphate <=> Diphosphate + UDP-glucuronate (R01381, EC 2.7.7.64). Catalysed by UDP-sugar pyrophosphorylase: 106368564, 106415929.

## Reaction sequence 6
(1) D-Mannose => D-Mannose 6-phosphate. ATP + D-Mannose <=> ADP + D-Mannose 6-phosphate (R01326, EC 2.7.1.1). Catalysed by hexokinase: 106357578, 106359065, 106368828, 106373402, 106384641, 106402685, 106406721, 106416669, 106425081, 106426837, 106428882, 106439029, 106445383, 106447109, 106449712, 111207313, 125575126, 125577096, 125589986, 125594317, 125605078, 125609556.
(2) D-Mannose 6-phosphate <=> D-Mannose 1-phosphate (R01818, EC 5.4.2.8). Catalysed by phosphomannomutase: 106392039, 106429590, 106438263, 106450880, 106450944, 106452175.
(3) D-Mannose 1-phosphate => GDP-mannose. GTP + D-Mannose 1-phosphate <=> Diphosphate + GDP-mannose (R00885, EC 2.7.7.13). Catalysed by mannose-1-phosphate guanylyltransferase: 106353652, 106354534, 106354535, 106376641, 106387245, 106391556, 106392587, 106396536, 106404456, 106408948, 106420759, 106435901, 106435902, 106438071, 106441093, 106443843, 106447459, 106454454, 111206356, 111212018.

## Reaction sequence 7
(1) L-Arabinose => beta-L-Arabinose 1-phosphate. ATP + L-Arabinose <=> ADP + beta-L-Arabinose 1-phosphate (R01754, EC 2.7.1.46). Catalysed by L-arabinokinase: 106371362, 106380439, 106406195, 106446722.
(2) beta-L-Arabinose 1-phosphate => UDP-L-arabinose. UTP + beta-L-Arabinose 1-phosphate <=> Diphosphate + UDP-L-arabinose (R03077, EC 2.7.7.64). Catalysed by UDP-sugar pyrophosphorylase: 106368564, 106415929.

## Reaction sequence 8
(1) GDP-mannose => GDP-4-dehydro-6-deoxy-D-mannose. GDP-mannose <=> GDP-4-dehydro-6-deoxy-D-mannose + H2O (R00888, EC 4.2.1.47). Catalysed by GDPmannose 4,6-dehydratase: 106349038, 106358475, 106359921, 106361857, 106367717, 106405977, 106416511, 106421899, 106440111, 106448174, 125578415, 125606640.
(2) GDP-4-dehydro-6-deoxy-D-mannose => GDP-L-fucose. GDP-L-fucose + NADP+ <=> GDP-4-dehydro-6-deoxy-D-mannose + NADPH + H+ (R05692, EC 1.1.1.271). Catalysed by GDP-L-fucose synthase: 106346836, 106354260, 106427171, 111199314.

## Reaction sequence 9
(1) L-Fucose => L-Fucose 1-phosphate. ATP + L-Fucose <=> ADP + L-Fucose 1-phosphate (R03161, EC 2.7.1.52). Catalysed by fucokinase / fucose-1-phosphate guanylyltransferase: 106352534, 106377357.
(2) L-Fucose 1-phosphate => GDP-L-fucose. GTP + L-Fucose 1-phosphate <=> Diphosphate + GDP-L-fucose (R01951, EC 2.7.7.30). Catalysed by fucokinase / fucose-1-phosphate guanylyltransferase: 106352534, 106377357.

## Reaction sequence 10 (genes listed for only part of it)
(1) D-Ribulose 5-phosphate => D-Arabinose 5-phosphate. D-Arabinose 5-phosphate <=> D-Ribulose 5-phosphate (R01530, EC 5.3.1.13). Catalysed by arabinose-5-phosphate isomerase: 106365761, 106390527, 106411527, 106445480.
(2) D-Arabinose 5-phosphate => 3-Deoxy-D-manno-octulosonate 8-phosphate. 3-Deoxy-D-manno-octulosonate 8-phosphate + Orthophosphate <=> Phosphoenolpyruvate + D-Arabinose 5-phosphate + H2O (R03254, EC 2.5.1.55). Catalysed by 2-dehydro-3-deoxyphosphooctonate aldolase (KDO 8-P synthase): 106353402, 106381509, 106406109, 106429687, 125597827.
(3) 3-Deoxy-D-manno-octulosonate 8-phosphate => 3-Deoxy-D-manno-octulosonate. Reaction R03350. No gene is listed for this step.
(4) 3-Deoxy-D-manno-octulosonate => CMP-3-deoxy-D-manno-octulosonate. CTP + 3-Deoxy-D-manno-octulosonate <=> Diphosphate + CMP-3-deoxy-D-manno-octulosonate (R03351, EC 2.7.7.38). Catalysed by 3-deoxy-manno-octulosonate cytidylyltransferase (CMP-KDO synthetase): 106376753, 106382100, 106438295, 106449395, 125598497.

## Further reactions
  D-Fructose 6-phosphate <=> D-Mannose 6-phosphate. D-Mannose 6-phosphate <=> D-Fructose 6-phosphate (R00772, EC 5.3.1.8). Catalysed by mannose-6-phosphate isomerase: 106366405, 106366807, 106381063, 106387286, 106391840, 125575642.
  N-Acetyl-alpha-D-galactosamine 1-phosphate => UDP-N-acetyl-D-galactosamine. UTP + N-Acetyl-alpha-D-galactosamine 1-phosphate <=> Diphosphate + UDP-N-acetyl-D-galactosamine (R10183, EC 2.7.7.83). Catalysed by UDP-N-acetylglucosamine/UDP-N-acetylgalactosamine diphosphorylase: 106349180, 106366703, 106375491, 106375510, 106394693, 106441201.
  alpha-D-Galactose 1-phosphate => UDP-alpha-D-galactose. UDP-glucose + alpha-D-Galactose 1-phosphate <=> D-Glucose 1-phosphate + UDP-alpha-D-galactose (R00955, EC 2.7.7.12). Catalysed by UDPglucose--hexose-1-phosphate uridylyltransferase: 106387774, 106391345.
  UDP-glucuronate <=> UDP-D-galacturonate (R01385, EC 5.1.3.6). Catalysed by UDP-glucuronate 4-epimerase: 106357850, 106357851, 106375449, 106375581, 106382174, 106389665, 106389666, 106390557, 106390965, 106392805, 106400747, 106404066, 106406778, 106406797, 106410292, 106410293, 106410748, 106413429, 106418629, 106429592, 106429614, 106434077, 106438249, 106441054, 111213245, 125593372.
  UDP-glucose <=> UDP-alpha-D-galactose (R00291, EC 5.1.3.2). Catalysed by UDP-glucose 4-epimerase: 106362044, 106366470, 106376000, 106382378, 106407573, 106410765, 106416177, 106422285, 106433599, 106439843, 106441598, 106444525, 106445565, 106450969.
  D-Glucose 1-phosphate => ADP-glucose. ATP + D-Glucose 1-phosphate <=> Diphosphate + ADP-glucose (R00948, EC 2.7.7.27). Catalysed by glucose-1-phosphate adenylyltransferase: 106348979, 106349507, 106366674, 106367311, 106367896, 106369788, 106370175, 106371172, 106386102, 106397000, 106405730, 106410767, 106431467, 106431670, 106446371, 111198719, 111212846, 125582979.
  GDP-mannose <=> GDP-L-galactose (R00889, EC 5.1.3.18). Catalysed by GDP-D-mannose 3', 5'-epimerase: 106348783, 106348790, 106348855, 106367760, 106382501.
  GDP-mannose <=> GDP-L-gulose (R07672, EC 5.1.3.18). Catalysed by GDP-D-mannose 3', 5'-epimerase: 106348783, 106348790, 106348855, 106367760, 106382501.
  alpha-D-Glucose 6-phosphate <=> D-Fructose 6-phosphate (R13199, EC 5.3.1.9). Catalysed by glucose-6-phosphate isomerase: 106348917, 106396827, 106406319, 106435192, 106440787, 106442156, 125578575.
  UDP-glucose => UDP-6-sulfoquinovose. UDP-glucose + Sulfite <=> UDP-6-sulfoquinovose + H2O (R05775, EC 3.13.1.1). Catalysed by UDP-sulfoquinovose synthase: 106364202, 106368764, 106410744, 106423381, 125609066.
  UDP-glucuronate => UDP-apiose. UDP-glucuronate <=> UDP-apiose + CO2 (R01386). Catalysed by UDP-apiose/xylose synthase: 106346352, 106362276, 106415626, 106420214, 106422390, 106424325, 106433217, 106446737.
  UDP-L-arabinose <=> UDP-L-arabinofuranose (R09009, EC 5.4.99.30). Catalysed by reversibly glycosylated polypeptide / UDP-arabinopyranose mutase: 106349206, 106356761, 106367169, 106368228, 106372005, 106372172, 106372223, 106385533, 106388463, 106399061, 106404152, 106424741, 106432078, 106432530, 106438923, 106443987, 111197810, 111214107, 111215220, 111215809, 125580826, 125581276, 125587581, 125609185.
  D-Fructose => D-Fructose 6-phosphate. ATP + D-Fructose <=> ADP + D-Fructose 6-phosphate (R00760, EC 2.7.1.1, 2.7.1.4). Catalysed by hexokinase: 106357578, 106359065, 106368828, 106373402, 106384641, 106402685, 106406721, 106416669, 106425081, 106426837, 106428882, 106439029, 106445383, 106447109, 106449712, 111207313, 125575126, 125577096, 125589986, 125594317, 125605078, 125609556; fructokinase: 106345896, 106348199, 106353877, 106353879, 106356810, 106365697, 106368336, 106370167, 106380479, 106382047, 106387942, 106398322, 106400121, 106400150, 106404813, 106423414, 106423464, 106423687, 106428977, 106436443, 106437745, 106445136, 106445702, 106447011, 106451389, 106451390, 106451392, 111200353, 111211413, 111213913.
  D-Glucosamine => D-Glucosamine 6-phosphate. ATP + D-Glucosamine <=> ADP + D-Glucosamine 6-phosphate (R01961, EC 2.7.1.1). Catalysed by hexokinase: 106357578, 106359065, 106368828, 106373402, 106384641, 106402685, 106406721, 106416669, 106425081, 106426837, 106428882, 106439029, 106445383, 106447109, 106449712, 111207313, 125575126, 125577096, 125589986, 125594317, 125605078, 125609556.
  D-Galacturonate => 1-Phospho-alpha-D-galacturonate. ATP + D-Galacturonate <=> ADP + 1-Phospho-alpha-D-galacturonate (R01980, EC 2.7.1.44). Catalysed by galacturonokinase: 106377135, 106452619, 106452702.
  N-Acetyl-D-galactosamine => N-Acetyl-alpha-D-galactosamine 1-phosphate. N-Acetyl-D-galactosamine + ATP <=> N-Acetyl-alpha-D-galactosamine 1-phosphate + ADP (R08967, EC 2.7.1.157). Catalysed by N-acetylgalactosamine kinase: 106351102, 106352899, 106401687, 106439085, 106452993.

This pathway is Biosynthesis of nucleotide sugars - Brassica napus (rape).
KEGG pathway bna01250
Class: Pathway map

## Modules complete in this genome
  UDP-Glc biosynthesis, Glc => UDP-Glc (M00549)
  UDP-GlcNAc biosynthesis, eukaryotes, Fru-6P => UDP-GlcNAc (M00892)
  UDP-L-Ara biosynthesis, L-Ala => UDP-L-Ala (M00998)
  GDP-L-Fuc biosynthesis, GDP-Man => GDP-L-Fuc (M01016)
  UDP-Xyl/L-Ara biosynthesis, UDP-Glc => UDP-Xyl => UDP-L-Ala (M00997)
  UDP-GlcA/GalA biosynthesis, UDP-Glc => UDP-GlcA => UDP-GalA (M00999)
  UDP-L-Rha biosynthesis, UDP-Glc => UDP-L-Rha (M01021)
  UDP-GlcA biosynthesis, myo-inositol => GlcA => UDP-GlcA (M00994)
  UDP-GlcNAc biosynthesis, GlcNAc => UDP-GlcNAc (M01003)
  GDP-Man biosynthesis, Man => GDP-Man (M01015)
  GDP-L-Fuc biosynthesis, L-Fuc => GDP-L-Fuc (M01001)
  GDP-Man biosynthesis, Fru-6P => GDP-Man (M01000)
